One subsystem of SRR9206212.asm1 (Gibbons-Lab/2021_microbiome_course_data), a genome-scale metabolic model of an organism or community that the file does not name: 84 reactions and 4 genes.
The model file names no subsystems; reactions are grouped by the subsystem or pathway that their identifiers have in BiGG, VMH, KEGG or MetaCyc, so a group may be only a fragment of its pathway.

reaction | equation | compartment | EC | gene rule | PMID
3 Hydroxyacyl ACPCoA Transacylase | (R)-3-Hydroxyoctanoyl-[acyl-carrier protein] + Coenzyme A ⇌ Acyl carrier protein + (R)-Hydroxyoctanoyl-CoA | cytosol | - | - | -
3 hydroxyacyl Coa dehydratase   3R  3 hydroxyoctanoyl CoA | (R)-Hydroxyoctanoyl-CoA ⇌ H2O + Trans-Oct-2-enoyl-CoA | cytosol | - | k79_733_10 | -
R hydroxy acyl CoA thioesterase  C80 | (R)-Hydroxyoctanoyl-CoA + H2O → 3 hydroxyoctanoic acid + Coenzyme A + H+ | cytosol | - | - | -
R 3 Hydroxyacid Acyl CoA Synthetase  C80 | 3 hydroxyoctanoic acid + ATP + Coenzyme A → (R)-Hydroxyoctanoyl-CoA + AMP + Diphosphate | cytosol | - | k79_227_2 or k79_921_40 | -
3R  3 Hydroxyacyl CoANADP oxidoreductase | 3-Oxooctanoyl-CoA + H+ + Nicotinamide adenine dinucleotide phosphate - reduced ⇌ (R)-Hydroxyoctanoyl-CoA + Nicotinamide adenine dinucleotide phosphate | cytosol | 1.1.1.36 | k79_41_18 | -
R 3 Hydroxyacid Acyl CoA Synthetase  C40 | ATP + (R)-3-Hydroxybutanoate + Coenzyme A → (R)-3-Hydroxybutyryl-CoA + AMP + Diphosphate | cytosol | - | k79_227_2 or k79_921_40 | -
3 Hydroxy 4 Acetylthiobutanoyl CoA Hydrolase | 3 Hydroxy 4 acetylthiobutanyl CoA + H2O → 3 Hydroxy 4 acetylthiobutanoic acid + Coenzyme A + H+ | cytosol | - | - | -
3R  3 Hydroxyacyl CoANADP oxidoreductase | 3-Oxodecanoyl-CoA + H+ + Nicotinamide adenine dinucleotide phosphate - reduced ⇌ (R)-Hydroxydecanoyl-CoA + Nicotinamide adenine dinucleotide phosphate | cytosol | 1.1.1.36 | k79_41_18 | -
R hydroxy acyl CoA thioesterase  C100 | (R)-Hydroxydecanoyl-CoA + H2O → 3 hydroxydecanoic acid + Coenzyme A + H+ | cytosol | - | - | -
R 3 Hydroxyacid Acyl CoA Synthetase  C100 | 3 hydroxydecanoic acid + ATP + Coenzyme A → (R)-Hydroxydecanoyl-CoA + AMP + Diphosphate | cytosol | - | k79_227_2 or k79_921_40 | -
3R  3 Hydroxyacyl CoANADP oxidoreductase | 3 oxo 4Z decenoyl CoA + H+ + Nicotinamide adenine dinucleotide phosphate - reduced ⇌ 3 Hydroxy 4Z decenoyl CoA + Nicotinamide adenine dinucleotide phosphate | cytosol | - | k79_41_18 | -
3 hydroxyacyl Coa dehydratase   R  3 hydroxy  4Z  decenyl CoA | 3 Hydroxy 4Z decenoyl CoA ⇌ 2 trans 4 cis decadienoyl CoA + H2O | cytosol | - | - | -
R hydroxy phenyl acyl CoA thioesterase  C101 | 3 Hydroxy 4Z decenoyl CoA + H2O → 3 Hydroxy 4Z decenic acid + Coenzyme A + H+ | cytosol | - | - | -
R 3 Hydroxyacid Acyl CoA Synthetase  C101 | 3 Hydroxy 4Z decenic acid + ATP + Coenzyme A → 3 Hydroxy 4Z decenoyl CoA + AMP + Diphosphate | cytosol | - | k79_227_2 or k79_921_40 | -
R  Hydroxyacyl CoANADP oxidoreductase | 3-Oxododecanoyl-CoA + H+ + Nicotinamide adenine dinucleotide phosphate - reduced ⇌ (R)-3-Hydroxydodecanoyl-CoA + Nicotinamide adenine dinucleotide phosphate | cytosol | - | k79_41_18 | -
R hydroxy acyl CoA thioesterase  C120 | (R)-3-Hydroxydodecanoyl-CoA + H2O → 3 Hydroxydodecanoic acid + Coenzyme A + H+ | cytosol | - | - | -
R 3 Hydroxyacid Acyl CoA Synthetase  C120 | 3 Hydroxydodecanoic acid + ATP + Coenzyme A → (R)-3-Hydroxydodecanoyl-CoA + AMP + Diphosphate | cytosol | - | k79_227_2 or k79_921_40 | -
R  Hydroxyacyl CoANADP oxidoreductase | 3 oxo 5Z dodedecenyl CoA + H+ + Nicotinamide adenine dinucleotide phosphate - reduced ⇌ (R)-Hydroxydodecanoyl-5-en-CoA + Nicotinamide adenine dinucleotide phosphate | cytosol | - | k79_41_18 | -
R hydroxy acyl CoA thioesterase  C121 | (R)-Hydroxydodecanoyl-5-en-CoA + H2O → 3 Hydroxydodecanoic 5 en acid + Coenzyme A + H+ | cytosol | - | - | -
R 3 Hydroxyacid Acyl CoA Synthetase  C121 | 3 Hydroxydodecanoic 5 en acid + ATP + Coenzyme A → (R)-Hydroxydodecanoyl-5-en-CoA + AMP + Diphosphate | cytosol | - | k79_227_2 or k79_921_40 | -
R  Hydroxyacyl CoANADP oxidoreductase | 3 oxo 6Z dodedecenyl CoA + H+ + Nicotinamide adenine dinucleotide phosphate - reduced ⇌ 3 hydroxy 6Z dodedecenyl CoA + Nicotinamide adenine dinucleotide phosphate | cytosol | - | k79_41_18 | -
R hydroxy acyl CoA thioesterase  C121d6 | 3 hydroxy 6Z dodedecenyl CoA + H2O → 3 Hydroxydodecanoic 6 en acid + Coenzyme A + H+ | cytosol | - | - | -
R 3 Hydroxyacid Acyl CoA Synthetase  C121d6 | 3 Hydroxydodecanoic 6 en acid + ATP + Coenzyme A → 3 hydroxy 6Z dodedecenyl CoA + AMP + Diphosphate | cytosol | - | k79_227_2 or k79_921_40 | -
3R  3 Hydroxyacyl CoANADP oxidoreductase | 3-Oxotetradecanoyl-CoA + H+ + Nicotinamide adenine dinucleotide phosphate - reduced ⇌ (R)-3-hydroxytetradecanoyl-coa + Nicotinamide adenine dinucleotide phosphate | cytosol | 1.1.1.36 | k79_41_18 | -
R hydroxy acyl CoA thioesterase  C140 | (R)-3-hydroxytetradecanoyl-coa + H2O → 3 Hydroxytetradecanoic acid + Coenzyme A + H+ | cytosol | - | - | -
R 3 Hydroxyacid Acyl CoA Synthetase  C140 | 3 Hydroxytetradecanoic acid + ATP + Coenzyme A → (R)-3-hydroxytetradecanoyl-coa + AMP + Diphosphate | cytosol | - | k79_227_2 or k79_921_40 | -
R  Hydroxyacyl CoANADP oxidoreductase | 3 oxo 5Z tetradecenyl CoA + H+ + Nicotinamide adenine dinucleotide phosphate - reduced ⇌ 3 hydroxy 5Z tetradecenyl CoA + Nicotinamide adenine dinucleotide phosphate | cytosol | - | k79_41_18 | -
R hydroxy acyl CoA thioesterase  C141 | 3 hydroxy 5Z tetradecenyl CoA + H2O → 3 hydroxy 5Z tetradecenic acid + Coenzyme A + H+ | cytosol | - | - | -
R 3 Hydroxyacid Acyl CoA Synthetase  C141 | 3 hydroxy 5Z tetradecenic acid + ATP + Coenzyme A → 3 hydroxy 5Z tetradecenyl CoA + AMP + Diphosphate | cytosol | - | k79_227_2 or k79_921_40 | -
R  Hydroxyacyl CoANADP oxidoreductase | 3 oxo 7Z tetradecenyl CoA + H+ + Nicotinamide adenine dinucleotide phosphate - reduced ⇌ (R)-3-hydroxy-cis-myristol-7-eoyl-CoA + Nicotinamide adenine dinucleotide phosphate | cytosol | - | k79_41_18 | -
R hydroxy acyl CoA thioesterase  C141 | (R)-3-hydroxy-cis-myristol-7-eoyl-CoA + H2O → 3 hydroxy cis myristol 7 en + Coenzyme A + H+ | cytosol | - | - | -
R 3 Hydroxyacid Acyl CoA Synthetase  C141 | 3 hydroxy cis myristol 7 en + ATP + Coenzyme A → (R)-3-hydroxy-cis-myristol-7-eoyl-CoA + AMP + Diphosphate | cytosol | - | k79_227_2 or k79_921_40 | -
R  Hydroxyacyl CoANADP oxidoreductase | 3 oxo 5Z 8Z tetradec dienyl CoA + H+ + Nicotinamide adenine dinucleotide phosphate - reduced ⇌ 3 hydroxy 5Z 8Z tetradecedienyl CoA + Nicotinamide adenine dinucleotide phosphate | cytosol | - | k79_41_18 | -
R hydroxy acyl CoA thioesterase  C142 | 3 hydroxy 5Z 8Z tetradecedienyl CoA + H2O → 3 hydroxy 5Z 8Z tetradecedienic acid + Coenzyme A + H+ | cytosol | - | - | -
R 3 Hydroxyacid Acyl CoA Synthetase  C142 | 3 hydroxy 5Z 8Z tetradecedienic acid + ATP + Coenzyme A → 3 hydroxy 5Z 8Z tetradecedienyl CoA + AMP + Diphosphate | cytosol | - | k79_227_2 or k79_921_40 | -
3R  3 Hydroxyacyl CoANADP oxidoreductase | 3-Oxohexanoyl-CoA + H+ + Nicotinamide adenine dinucleotide phosphate - reduced ⇌ (R)-Hydroxyhexanoyl-CoA + Nicotinamide adenine dinucleotide phosphate | cytosol | 1.1.1.36 | k79_41_18 | -
3 hydroxyacyl Coa dehydratase   3R  3 hydroxyhexanoyl CoA | (R)-Hydroxyhexanoyl-CoA ⇌ H2O + Trans-Hex-2-enoyl-CoA | cytosol | - | k79_733_10 | -
R hydroxy acyl CoA thioesterase  C60 | (R)-Hydroxyhexanoyl-CoA + H2O → 3 hydroxyhexanoic acid + Coenzyme A + H+ | cytosol | - | - | -
R 3 Hydroxyacid Acyl CoA Synthetase  C60 | 3 hydroxyhexanoic acid + ATP + Coenzyme A → (R)-Hydroxyhexanoyl-CoA + AMP + Diphosphate | cytosol | - | k79_227_2 or k79_921_40 | -
3R  3 Hydroxyacyl CoANADP oxidoreductase | 3 oxoheptanoyl CoA + H+ + Nicotinamide adenine dinucleotide phosphate - reduced ⇌ 3 Hydroxyheptanoyl CoA + Nicotinamide adenine dinucleotide phosphate | cytosol | - | k79_41_18 | -
3 hydroxyacyl Coa dehydratase   3R  3 hydroxyheptanoyl CoA | 3 Hydroxyheptanoyl CoA ⇌ H2O + Hep 2 enoyl CoA | cytosol | - | k79_733_10 | -
R hydroxy acyl CoA thioesterase  C70 | 3 Hydroxyheptanoyl CoA + H2O → 3 hydroxyheptanoic acid + Coenzyme A + H+ | cytosol | - | - | -
R 3 Hydroxyacid Acyl CoA Synthetase  C70 | 3 hydroxyheptanoic acid + ATP + Coenzyme A → 3 Hydroxyheptanoyl CoA + AMP + Diphosphate | cytosol | - | k79_227_2 or k79_921_40 | -
3R  3 Hydroxyacyl CoANADP oxidoreductase | 3 Oxononanoyl CoA + H+ + Nicotinamide adenine dinucleotide phosphate - reduced ⇌ 3 Hydroxynonanoyl CoA + Nicotinamide adenine dinucleotide phosphate | cytosol | - | k79_41_18 | -
3 hydroxyacyl Coa dehydratase   3R  3 hydroxynonanoyl CoA | 3 Hydroxynonanoyl CoA ⇌ H2O + Nona 2 enoyl CoA | cytosol | - | k79_733_10 | -
R hydroxy acyl CoA thioesterase  C90 | 3 Hydroxynonanoyl CoA + H2O → 3 hydroxynonanoic acid + Coenzyme A + H+ | cytosol | - | - | -
R 3 Hydroxyacid Acyl CoA Synthetase  C90 | 3 hydroxynonanoic acid + ATP + Coenzyme A → 3 Hydroxynonanoyl CoA + AMP + Diphosphate | cytosol | - | k79_227_2 or k79_921_40 | -
R  Hydroxyacyl CoANADP oxidoreductase | 3 Oxophenyldecanoyl CoA + H+ + Nicotinamide adenine dinucleotide phosphate - reduced ⇌ 3 Hydroxyphenyldecanoyl CoA + Nicotinamide adenine dinucleotide phosphate | cytosol | - | k79_41_18 | -
R hydroxy phenyl acyl CoA thioesterase  Phenyl C100 | 3 Hydroxyphenyldecanoyl CoA + H2O → 3 Hydroxy 10 phenyldecanoic acid + Coenzyme A + H+ | cytosol | - | - | -
R 3 Hydroxyacid Acyl CoA Synthetase  Phenyl C100 | 3 Hydroxy 10 phenyldecanoic acid + ATP + Coenzyme A → 3 Hydroxyphenyldecanoyl CoA + AMP + Diphosphate | cytosol | - | k79_227_2 | -
R  Hydroxyacyl CoANADP oxidoreductase | 3 Oxophenylbutanoyl CoA + H+ + Nicotinamide adenine dinucleotide phosphate - reduced ⇌ 3 Hydroxyphenylbutanoyl CoA + Nicotinamide adenine dinucleotide phosphate | cytosol | - | k79_41_18 | -
R hydroxy phenyl acyl CoA thioesterase  Phenyl C40 | 3 Hydroxyphenylbutanoyl CoA + H2O → 3 Hydroxyphenylbutanoic acid + Coenzyme A + H+ | cytosol | - | - | -
R 3 Hydroxyacid Acyl CoA Synthetase  Phenyl C40 | 3 Hydroxyphenylbutanoic acid + ATP + Coenzyme A → 3 Hydroxyphenylbutanoyl CoA + AMP + Diphosphate | cytosol | - | k79_227_2 | -
R  Hydroxyacyl CoANADP oxidoreductase | 3 Oxophenylpentanoyl CoA + H+ + Nicotinamide adenine dinucleotide phosphate - reduced ⇌ 3 Hydroxyphenylpentanoyl CoA + Nicotinamide adenine dinucleotide phosphate | cytosol | - | k79_41_18 | -
3 hydroxyacyl Coa dehydratase   3R  3 hydroxyphenylpentanoyl CoA | 3 Hydroxyphenylpentanoyl CoA ⇌ H2O + Phenyl pent 2 enoyl CoA | cytosol | - | k79_733_10 | -
R hydroxy phenyl acyl CoA thioesterase  Phenyl C50 | 3 Hydroxyphenylpentanoyl CoA + H2O → 3 Hydroxy 5 phenylpentanoic acic + Coenzyme A + H+ | cytosol | - | - | -
R 3 Hydroxyacid Acyl CoA Synthetase  Phenyl C50 | 3 Hydroxy 5 phenylpentanoic acic + ATP + Coenzyme A → 3 Hydroxyphenylpentanoyl CoA + AMP + Diphosphate | cytosol | - | k79_227_2 | -
R  Hydroxyacyl CoANADP oxidoreductase | 3 Oxophenylhexanoyl CoA + H+ + Nicotinamide adenine dinucleotide phosphate - reduced ⇌ 3 Hydroxyphenylhexanoyl CoA + Nicotinamide adenine dinucleotide phosphate | cytosol | - | k79_41_18 | -
3 hydroxyacyl Coa dehydratase   3R  3 hydroxyphenylhexanoyl CoA | 3 Hydroxyphenylhexanoyl CoA ⇌ H2O + Phenyl hexa 2 enoyl CoA | cytosol | - | k79_733_10 | -
R hydroxy phenyl acyl CoA thioesterase  Phenyl C60 | 3 Hydroxyphenylhexanoyl CoA + H2O → 3 Hydroxy 6 phenylhexanoic acid + Coenzyme A + H+ | cytosol | - | - | -
R 3 Hydroxyacid Acyl CoA Synthetase  Phenyl C60 | 3 Hydroxy 6 phenylhexanoic acid + ATP + Coenzyme A → 3 Hydroxyphenylhexanoyl CoA + AMP + Diphosphate | cytosol | - | k79_227_2 | -
R  Hydroxyacyl CoANADP oxidoreductase | 3 Oxophenylheptanoyl CoA + H+ + Nicotinamide adenine dinucleotide phosphate - reduced ⇌ 3 Hydroxyphenylheptanoyl CoA + Nicotinamide adenine dinucleotide phosphate | cytosol | - | k79_41_18 | -
3 hydroxyacyl Coa dehydratase   3R  3 hydroxyphenylheptanoyl CoA | 3 Hydroxyphenylheptanoyl CoA ⇌ H2O + Phenyl hepta 2 enoyl CoA | cytosol | - | k79_733_10 | -
R hydroxy phenyl acyl CoA thioesterase  Phenyl C70 | 3 Hydroxyphenylheptanoyl CoA + H2O → 3 Hydroxy 7 phenylheptanoic acid + Coenzyme A + H+ | cytosol | - | - | -
R 3 Hydroxyacid Acyl CoA Synthetase  Phenyl C70 | 3 Hydroxy 7 phenylheptanoic acid + ATP + Coenzyme A → 3 Hydroxyphenylheptanoyl CoA + AMP + Diphosphate | cytosol | - | k79_227_2 | -
R  Hydroxyacyl CoANADP oxidoreductase | 3 Oxophenyloctanoyl CoA + H+ + Nicotinamide adenine dinucleotide phosphate - reduced ⇌ 3 Hydroxyphenyloctanoyl CoA + Nicotinamide adenine dinucleotide phosphate | cytosol | - | k79_41_18 | -
3 hydroxyacyl Coa dehydratase   3R  3 hydroxyphenyloctanoyl CoA | 3 Hydroxyphenyloctanoyl CoA ⇌ H2O + Phenyl octa 2 enoyl CoA | cytosol | - | k79_733_10 | -
R hydroxy phenyl acyl CoA thioesterase  Phenyl C80 | 3 Hydroxyphenyloctanoyl CoA + H2O → 3 Hydroxy 8 phenyloctanoic acid + Coenzyme A + H+ | cytosol | - | - | -
R 3 Hydroxyacid Acyl CoA Synthetase  Phenyl C80 | 3 Hydroxy 8 phenyloctanoic acid + ATP + Coenzyme A → 3 Hydroxyphenyloctanoyl CoA + AMP + Diphosphate | cytosol | - | k79_227_2 | -
R  Hydroxyacyl CoANADP oxidoreductase | 3 Oxophenylnonanoyl CoA + H+ + Nicotinamide adenine dinucleotide phosphate - reduced ⇌ 3 Hydroxyphenylnonanoyl CoA + Nicotinamide adenine dinucleotide phosphate | cytosol | - | k79_41_18 | -
3 hydroxyacyl Coa dehydratase   3R  3 hydroxyphenylnonanoyl CoA | 3 Hydroxyphenylnonanoyl CoA ⇌ H2O + Phenyl nona 2 enoyl CoA | cytosol | - | k79_733_10 | -
R hydroxy phenyl acyl CoA thioesterase  Phenyl C90 | 3 Hydroxyphenylnonanoyl CoA + H2O → 3 Hydroxy 9 phenylnonanoic acid + Coenzyme A + H+ | cytosol | - | - | -
R 3 Hydroxyacid Acyl CoA Synthetase  Phenyl C90 | 3 Hydroxy 9 phenylnonanoic acid + ATP + Coenzyme A → 3 Hydroxyphenylnonanoyl CoA + AMP + Diphosphate | cytosol | - | k79_227_2 | -
R  Hydroxyacyl CoANADP oxidoreductase | 3 Oxo 6 acetylthiohexanoyl CoA + H+ + Nicotinamide adenine dinucleotide phosphate - reduced ⇌ 3 Hydroxy 6 acetylthiohexanoyl CoA + Nicotinamide adenine dinucleotide phosphate | cytosol | - | k79_41_18 | -
3 hydroxyacyl Coa dehydratase   3R  3 hydroxy 6 acetylthiohexanoyl CoA | 3 Hydroxy 6 acetylthiohexanoyl CoA ⇌ 6 acetylthiohex 2 enoyl CoA + H2O | cytosol | - | k79_733_10 | -
R hydroxy acetylthio acyl CoA thioesterase  Acetylthio C60 | 3 Hydroxy 6 acetylthiohexanoyl CoA + H2O → 3 Hydroxy 6acetylthiohexanoic acid + Coenzyme A + H+ | cytosol | - | - | -
R 3 Hydroxyacid Acyl CoA Synthetase  Acetylthio C60 | 3 Hydroxy 6acetylthiohexanoic acid + ATP + Coenzyme A → 3 Hydroxy 6 acetylthiohexanoyl CoA + AMP + Diphosphate | cytosol | - | k79_227_2 | -
R 3 Hydroxyacid Acyl CoA Synthetase  C160 | 3 Hydroxyhexadecanoic acid + ATP + Coenzyme A → 3 Hydroxyhexadecanoyl CoA + AMP + Diphosphate | cytosol | - | k79_227_2 or k79_921_40 | -
R hydroxy acyl CoA thioesterase  C160 | 3 Hydroxyhexadecanoyl CoA + H2O → 3 Hydroxyhexadecanoic acid + Coenzyme A + H+ | cytosol | - | - | -
R 3 Hydroxyacid Acyl CoA Synthetase  C50 | 3 Hydroxypentanoic acid + ATP + Coenzyme A → 3 Hydroxpypentoyl CoA + AMP + Diphosphate | cytosol | - | k79_227_2 or k79_921_40 | -
3 hydroxyacyl Coa dehydratase   3R  3 hydroxypentanoyl CoA | 3 Hydroxpypentoyl CoA ⇌ H2O + Pent-2-enoyl-CoA | cytosol | - | k79_733_10 | -
R hydroxy acyl CoA thioesterase  C50 | 3 Hydroxpypentoyl CoA + H2O → 3 Hydroxypentanoic acid + Coenzyme A + H+ | cytosol | - | - | -
R 3 Hydroxyacid Acyl CoA Synthetase  Acetylthio C40 | 3 Hydroxy 4 acetylthiobutanoic acid + ATP + Coenzyme A → 3 Hydroxy 4 acetylthiobutanyl CoA + AMP + Diphosphate | cytosol | - | k79_227_2 | -
R hydroxy acetylthio acyl CoA thioesterase  Acetylthio C40 | 3 Hydroxy 4 acetylthiobutanyl CoA + H2O → 3 Hydroxy 4 acetylthiobutanoic acid + Coenzyme A + H+ | cytosol | - | - | -

Subsystem: PHAs Metabolism